A KEGG organism pathway
Organism: Vibrio harveyi (Prokaryotes > Bacteria > other Gammaproteobacteria > Vibrio)
The steps and any description are KEGG's general ones. This genome's genes are matched to them by orthology.

Reaction sequence 1:
Step 1: Acetyl-[acyl-carrier protein] + Malonyl-[acyl-carrier protein] => Acetoacetyl-[acp]. Acetyl-[acyl-carrier protein] + Malonyl-[acyl-carrier protein] <=> Acetoacetyl-[acp] + CO2 + Acyl-carrier protein (R04355, EC 2.3.1.179, 2.3.1.41). Catalysed by 3-oxoacyl-[acyl-carrier-protein] synthase I: AL538_04850, AL538_14045; 3-oxoacyl-[acyl-carrier-protein] synthase II: AL538_03885, AL538_14030.
Step 2: Acetoacetyl-[acp] => (3R)-3-Hydroxybutanoyl-[acyl-carrier protein]. (3R)-3-Hydroxybutanoyl-[acyl-carrier protein] + NADP+ <=> Acetoacetyl-[acp] + NADPH + H+ (R04533, EC 1.1.1.100). Catalysed by 3-oxoacyl-[acyl-carrier protein] reductase: fabG (AL538_03895), AL538_14035, AL538_15520, fabG (AL538_23695), AL538_27065.
Step 3: (3R)-3-Hydroxybutanoyl-[acyl-carrier protein] => But-2-enoyl-[acyl-carrier protein]. (3R)-3-Hydroxybutanoyl-[acyl-carrier protein] <=> But-2-enoyl-[acyl-carrier protein] + H2O (R04428, EC 4.2.1.59). Catalysed by 3-hydroxyacyl-[acyl-carrier protein] dehydratase / trans-2-decenoyl-[acyl-carrier protein] isomerase: AL538_00830; 3-hydroxyacyl-[acyl-carrier-protein] dehydratase: fabZ (AL538_05420).
Step 4: But-2-enoyl-[acyl-carrier protein] => Butyryl-[acp]. Butyryl-[acp] + NAD+ <=> But-2-enoyl-[acyl-carrier protein] + NADH + H+ (R04429, EC 1.3.1.9). Catalysed by enoyl-[acyl-carrier protein] reductase / trans-2-enoyl-CoA reductase (NAD+): AL538_16270, AL538_24200.
Step 5: Butyryl-[acp] + Malonyl-[acyl-carrier protein] => 3-Oxohexanoyl-[acp]. Butyryl-[acp] + Malonyl-[acyl-carrier protein] <=> 3-Oxohexanoyl-[acp] + CO2 + Acyl-carrier protein (R04952, EC 2.3.1.179, 2.3.1.41). Catalysed by 3-oxoacyl-[acyl-carrier-protein] synthase I: AL538_04850, AL538_14045; 3-oxoacyl-[acyl-carrier-protein] synthase II: AL538_03885, AL538_14030.
Step 6: 3-Oxohexanoyl-[acp] => (3R)-3-Hydroxyhexanoyl-[acyl-carrier protein]. (3R)-3-Hydroxyhexanoyl-[acyl-carrier protein] + NADP+ <=> 3-Oxohexanoyl-[acp] + NADPH + H+ (R04953, EC 1.1.1.100). Catalysed by 3-oxoacyl-[acyl-carrier protein] reductase: fabG, AL538_14035, AL538_15520, AL538_27065.
Step 7: (3R)-3-Hydroxyhexanoyl-[acyl-carrier protein] => trans-Hex-2-enoyl-[acp]. (3R)-3-Hydroxyhexanoyl-[acyl-carrier protein] <=> trans-Hex-2-enoyl-[acp] + H2O (R04954, EC 4.2.1.59). Catalysed by 3-hydroxyacyl-[acyl-carrier protein] dehydratase / trans-2-decenoyl-[acyl-carrier protein] isomerase: AL538_00830; 3-hydroxyacyl-[acyl-carrier-protein] dehydratase: fabZ.
Step 8: trans-Hex-2-enoyl-[acp] => Hexanoyl-[acp]. Hexanoyl-[acp] + NAD+ <=> trans-Hex-2-enoyl-[acp] + NADH + H+ (R04955, EC 1.3.1.9). Catalysed by enoyl-[acyl-carrier protein] reductase / trans-2-enoyl-CoA reductase (NAD+): AL538_16270, AL538_24200.
Step 9: Hexanoyl-[acp] + Malonyl-[acyl-carrier protein] => 3-Oxooctanoyl-[acp]. Hexanoyl-[acp] + Malonyl-[acyl-carrier protein] <=> 3-Oxooctanoyl-[acp] + CO2 + Acyl-carrier protein (R04957, EC 2.3.1.179, 2.3.1.41). Catalysed by 3-oxoacyl-[acyl-carrier-protein] synthase I: AL538_04850, AL538_14045; 3-oxoacyl-[acyl-carrier-protein] synthase II: AL538_03885, AL538_14030.
Step 10: 3-Oxooctanoyl-[acp] => (3R)-3-Hydroxyoctanoyl-[acyl-carrier protein]. (3R)-3-Hydroxyoctanoyl-[acyl-carrier protein] + NADP+ <=> 3-Oxooctanoyl-[acp] + NADPH + H+ (R04536, EC 1.1.1.100). Catalysed by 3-oxoacyl-[acyl-carrier protein] reductase: fabG, AL538_14035, AL538_15520, AL538_27065.
Step 11: (3R)-3-Hydroxyoctanoyl-[acyl-carrier protein] => trans-Oct-2-enoyl-[acp]. (3R)-3-Hydroxyoctanoyl-[acyl-carrier protein] <=> trans-Oct-2-enoyl-[acp] + H2O (R04537, EC 4.2.1.59). Catalysed by 3-hydroxyacyl-[acyl-carrier protein] dehydratase / trans-2-decenoyl-[acyl-carrier protein] isomerase: AL538_00830; 3-hydroxyacyl-[acyl-carrier-protein] dehydratase: fabZ.
Step 12: trans-Oct-2-enoyl-[acp] => Octanoyl-[acp]. Octanoyl-[acp] + NAD+ <=> trans-Oct-2-enoyl-[acp] + NADH + H+ (R04958, EC 1.3.1.9). Catalysed by enoyl-[acyl-carrier protein] reductase / trans-2-enoyl-CoA reductase (NAD+): AL538_16270, AL538_24200.
Step 13: Octanoyl-[acp] + Malonyl-[acyl-carrier protein] => 3-Oxodecanoyl-[acp]. Octanoyl-[acp] + Malonyl-[acyl-carrier protein] <=> 3-Oxodecanoyl-[acp] + CO2 + Acyl-carrier protein (R04960, EC 2.3.1.179, 2.3.1.41). Catalysed by 3-oxoacyl-[acyl-carrier-protein] synthase I: AL538_04850, AL538_14045; 3-oxoacyl-[acyl-carrier-protein] synthase II: AL538_03885, AL538_14030.
Step 14: 3-Oxodecanoyl-[acp] => (3R)-3-Hydroxydecanoyl-[acyl-carrier protein]. (3R)-3-Hydroxydecanoyl-[acyl-carrier protein] + NADP+ <=> 3-Oxodecanoyl-[acp] + NADPH (R04534, EC 1.1.1.100). Catalysed by 3-oxoacyl-[acyl-carrier protein] reductase: fabG, AL538_14035, AL538_15520, AL538_27065.
Step 15: (3R)-3-Hydroxydecanoyl-[acyl-carrier protein] => trans-Dec-2-enoyl-[acp]. (3R)-3-Hydroxydecanoyl-[acyl-carrier protein] <=> trans-Dec-2-enoyl-[acp] + H2O (R04535, EC 4.2.1.59). Catalysed by 3-hydroxyacyl-[acyl-carrier protein] dehydratase / trans-2-decenoyl-[acyl-carrier protein] isomerase: AL538_00830; 3-hydroxyacyl-[acyl-carrier-protein] dehydratase: fabZ.
Step 16: trans-Dec-2-enoyl-[acp] => Decanoyl-[acp]. Decanoyl-[acp] + NAD+ <=> trans-Dec-2-enoyl-[acp] + NADH + H+ (R04961, EC 1.3.1.9). Catalysed by enoyl-[acyl-carrier protein] reductase / trans-2-enoyl-CoA reductase (NAD+): AL538_16270, AL538_24200.
Step 17: Decanoyl-[acp] + Malonyl-[acyl-carrier protein] => 3-Oxododecanoyl-[acp]. Decanoyl-[acp] + Malonyl-[acyl-carrier protein] <=> 3-Oxododecanoyl-[acp] + CO2 + Acyl-carrier protein (R04963, EC 2.3.1.179, 2.3.1.41). Catalysed by 3-oxoacyl-[acyl-carrier-protein] synthase I: AL538_04850, AL538_14045; 3-oxoacyl-[acyl-carrier-protein] synthase II: AL538_03885, AL538_14030.
Step 18: 3-Oxododecanoyl-[acp] => (3R)-3-Hydroxydodecanoyl-[acyl-carrier protein]. (3R)-3-Hydroxydodecanoyl-[acyl-carrier protein] + NADP+ <=> 3-Oxododecanoyl-[acp] + NADPH + H+ (R04964, EC 1.1.1.100). Catalysed by 3-oxoacyl-[acyl-carrier protein] reductase: fabG, AL538_14035, AL538_15520, AL538_27065.
Step 19: (3R)-3-Hydroxydodecanoyl-[acyl-carrier protein] => trans-Dodec-2-enoyl-[acp]. (3R)-3-Hydroxydodecanoyl-[acyl-carrier protein] <=> trans-Dodec-2-enoyl-[acp] + H2O (R04965, EC 4.2.1.59). Catalysed by 3-hydroxyacyl-[acyl-carrier protein] dehydratase / trans-2-decenoyl-[acyl-carrier protein] isomerase: AL538_00830; 3-hydroxyacyl-[acyl-carrier-protein] dehydratase: fabZ.
Step 20: trans-Dodec-2-enoyl-[acp] => Dodecanoyl-[acyl-carrier protein]. Dodecanoyl-[acyl-carrier protein] + NAD+ <=> trans-Dodec-2-enoyl-[acp] + NADH + H+ (R04724, EC 1.3.1.9). Catalysed by enoyl-[acyl-carrier protein] reductase / trans-2-enoyl-CoA reductase (NAD+): AL538_16270, AL538_24200.
Step 21: Dodecanoyl-[acyl-carrier protein] + Malonyl-[acyl-carrier protein] => 3-Oxotetradecanoyl-[acp]. Dodecanoyl-[acyl-carrier protein] + Malonyl-[acyl-carrier protein] <=> 3-Oxotetradecanoyl-[acp] + CO2 + Acyl-carrier protein (R04726, EC 2.3.1.179, 2.3.1.41). Catalysed by 3-oxoacyl-[acyl-carrier-protein] synthase I: AL538_04850, AL538_14045; 3-oxoacyl-[acyl-carrier-protein] synthase II: AL538_03885, AL538_14030.
Step 22: 3-Oxotetradecanoyl-[acp] => (3R)-3-Hydroxytetradecanoyl-[acyl-carrier protein]. (3R)-3-Hydroxytetradecanoyl-[acyl-carrier protein] + NADP+ <=> 3-Oxotetradecanoyl-[acp] + NADPH + H+ (R04566, EC 1.1.1.100). Catalysed by 3-oxoacyl-[acyl-carrier protein] reductase: fabG, AL538_14035, AL538_15520, AL538_27065.
Step 23: (3R)-3-Hydroxytetradecanoyl-[acyl-carrier protein] => trans-Tetradec-2-enoyl-[acp]. (3R)-3-Hydroxytetradecanoyl-[acyl-carrier protein] <=> trans-Tetradec-2-enoyl-[acp] + H2O (R04568, EC 4.2.1.59). Catalysed by 3-hydroxyacyl-[acyl-carrier protein] dehydratase / trans-2-decenoyl-[acyl-carrier protein] isomerase: AL538_00830; 3-hydroxyacyl-[acyl-carrier-protein] dehydratase: fabZ.
Step 24: trans-Tetradec-2-enoyl-[acp] => Tetradecanoyl-[acp]. Tetradecanoyl-[acp] + NAD+ <=> trans-Tetradec-2-enoyl-[acp] + NADH + H+ (R04966, EC 1.3.1.9). Catalysed by enoyl-[acyl-carrier protein] reductase / trans-2-enoyl-CoA reductase (NAD+): AL538_16270, AL538_24200.
Step 25: Tetradecanoyl-[acp] + Malonyl-[acyl-carrier protein] => 3-Oxohexadecanoyl-[acp]. Tetradecanoyl-[acp] + Malonyl-[acyl-carrier protein] <=> 3-Oxohexadecanoyl-[acp] + CO2 + Acyl-carrier protein (R04968, EC 2.3.1.179, 2.3.1.41). Catalysed by 3-oxoacyl-[acyl-carrier-protein] synthase I: AL538_04850, AL538_14045; 3-oxoacyl-[acyl-carrier-protein] synthase II: AL538_03885, AL538_14030.
Step 26: 3-Oxohexadecanoyl-[acp] => (3R)-3-Hydroxypalmitoyl-[acyl-carrier protein]. (3R)-3-Hydroxypalmitoyl-[acyl-carrier protein] + NADP+ <=> 3-Oxohexadecanoyl-[acp] + NADPH + H+ (R04543, EC 1.1.1.100). Catalysed by 3-oxoacyl-[acyl-carrier protein] reductase: fabG, AL538_14035, AL538_15520, AL538_27065.
Step 27: (3R)-3-Hydroxypalmitoyl-[acyl-carrier protein] => trans-Hexadec-2-enoyl-[acp]. (3R)-3-Hydroxypalmitoyl-[acyl-carrier protein] <=> trans-Hexadec-2-enoyl-[acp] + H2O (R04544, EC 4.2.1.59). Catalysed by 3-hydroxyacyl-[acyl-carrier protein] dehydratase / trans-2-decenoyl-[acyl-carrier protein] isomerase: AL538_00830; 3-hydroxyacyl-[acyl-carrier-protein] dehydratase: fabZ.
Step 28: trans-Hexadec-2-enoyl-[acp] => Hexadecanoyl-[acp]. Hexadecanoyl-[acp] + NAD+ <=> trans-Hexadec-2-enoyl-[acp] + NADH + H+ (R04969, EC 1.3.1.9). Catalysed by enoyl-[acyl-carrier protein] reductase / trans-2-enoyl-CoA reductase (NAD+): AL538_16270, AL538_24200.

Reaction sequence 2 (genes listed for only part of it):
Step 1: Palmitoyl-CoA => trans-Hexadec-2-enoyl-CoA. Palmitoyl-CoA + FAD <=> trans-Hexadec-2-enoyl-CoA + FADH2 (R01279, EC 1.3.99.-). Catalysed by acyl-CoA dehydrogenase: fadE (AL538_05325), AL538_16265.
Step 2: trans-Hexadec-2-enoyl-CoA <=> (S)-3-Hydroxyhexadecanoyl-CoA. (S)-3-Hydroxyhexadecanoyl-CoA <=> trans-Hexadec-2-enoyl-CoA + H2O (R04738, EC 4.2.1.17). Catalysed by 3-hydroxyacyl-CoA dehydrogenase / enoyl-CoA hydratase / 3-hydroxybutyryl-CoA epimerase: AL538_04905; 3-hydroxyacyl-CoA dehydrogenase / enoyl-CoA hydratase / 3-hydroxybutyryl-CoA epimerase / enoyl-CoA isomerase: fadB (AL538_09770).
Step 3: (S)-3-Hydroxyhexadecanoyl-CoA <=> 3-Oxopalmitoyl-CoA. (S)-3-Hydroxyhexadecanoyl-CoA + NAD+ <=> 3-Oxopalmitoyl-CoA + NADH + H+ (R04737, EC 1.1.1.35). Catalysed by 3-hydroxyacyl-CoA dehydrogenase / enoyl-CoA hydratase / 3-hydroxybutyryl-CoA epimerase: AL538_04905; 3-hydroxyacyl-CoA dehydrogenase / enoyl-CoA hydratase / 3-hydroxybutyryl-CoA epimerase / enoyl-CoA isomerase: fadB.
Step 4: 3-Oxopalmitoyl-CoA <=> Tetradecanoyl-CoA + Acetyl-CoA. Tetradecanoyl-CoA + Acetyl-CoA <=> CoA + 3-Oxopalmitoyl-CoA (R03991, EC 2.3.1.16). Catalysed by acetyl-CoA acyltransferase: fadI (AL538_04910), fadA (AL538_09765).
Step 5: Tetradecanoyl-CoA => trans-Tetradec-2-enoyl-CoA. Tetradecanoyl-CoA + FAD <=> trans-Tetradec-2-enoyl-CoA + FADH2 (R03990, EC 1.3.99.-). Catalysed by acyl-CoA dehydrogenase: fadE, AL538_16265.
Step 6: trans-Tetradec-2-enoyl-CoA <=> (S)-3-Hydroxytetradecanoyl-CoA. (S)-3-Hydroxytetradecanoyl-CoA <=> trans-Tetradec-2-enoyl-CoA + H2O (R04740, EC 4.2.1.17). Catalysed by 3-hydroxyacyl-CoA dehydrogenase / enoyl-CoA hydratase / 3-hydroxybutyryl-CoA epimerase: AL538_04905; 3-hydroxyacyl-CoA dehydrogenase / enoyl-CoA hydratase / 3-hydroxybutyryl-CoA epimerase / enoyl-CoA isomerase: fadB.
Step 7: (S)-3-Hydroxytetradecanoyl-CoA <=> 3-Oxotetradecanoyl-CoA. (S)-3-Hydroxytetradecanoyl-CoA + NAD+ <=> 3-Oxotetradecanoyl-CoA + NADH (R04739, EC 1.1.1.35). Catalysed by 3-hydroxyacyl-CoA dehydrogenase / enoyl-CoA hydratase / 3-hydroxybutyryl-CoA epimerase: AL538_04905; 3-hydroxyacyl-CoA dehydrogenase / enoyl-CoA hydratase / 3-hydroxybutyryl-CoA epimerase / enoyl-CoA isomerase: fadB.
Step 8: 3-Oxotetradecanoyl-CoA <=> Lauroyl-CoA + Acetyl-CoA. Lauroyl-CoA + Acetyl-CoA <=> CoA + 3-Oxotetradecanoyl-CoA (R03858, EC 2.3.1.16). Catalysed by acetyl-CoA acyltransferase: fadI, fadA.
Step 9: Lauroyl-CoA => 2-trans-Dodecenoyl-CoA. Lauroyl-CoA + FAD <=> 2-trans-Dodecenoyl-CoA + FADH2 (R03857, EC 1.3.99.-). Catalysed by acyl-CoA dehydrogenase: fadE, AL538_16265.
Step 10: 2-trans-Dodecenoyl-CoA <=> (S)-3-Hydroxydodecanoyl-CoA. (S)-3-Hydroxydodecanoyl-CoA <=> 2-trans-Dodecenoyl-CoA + H2O (R04170, EC 4.2.1.17). Catalysed by 3-hydroxyacyl-CoA dehydrogenase / enoyl-CoA hydratase / 3-hydroxybutyryl-CoA epimerase: AL538_04905; 3-hydroxyacyl-CoA dehydrogenase / enoyl-CoA hydratase / 3-hydroxybutyryl-CoA epimerase / enoyl-CoA isomerase: fadB.
Step 11: (S)-3-Hydroxydodecanoyl-CoA <=> 3-Oxododecanoyl-CoA. (S)-3-Hydroxydodecanoyl-CoA + NAD+ <=> 3-Oxododecanoyl-CoA + NADH + H+ (R04741, EC 1.1.1.35). Catalysed by 3-hydroxyacyl-CoA dehydrogenase / enoyl-CoA hydratase / 3-hydroxybutyryl-CoA epimerase: AL538_04905; 3-hydroxyacyl-CoA dehydrogenase / enoyl-CoA hydratase / 3-hydroxybutyryl-CoA epimerase / enoyl-CoA isomerase: fadB.
Step 12: 3-Oxododecanoyl-CoA <=> Decanoyl-CoA + Acetyl-CoA. Decanoyl-CoA + Acetyl-CoA <=> CoA + 3-Oxododecanoyl-CoA (R04742, EC 2.3.1.16). Catalysed by acetyl-CoA acyltransferase: fadI, fadA.
Step 13: Decanoyl-CoA => trans-Dec-2-enoyl-CoA. Decanoyl-CoA + FAD <=> trans-Dec-2-enoyl-CoA + FADH2 (R04754, EC 1.3.99.-). Catalysed by acyl-CoA dehydrogenase: fadE, AL538_16265.
Step 14: trans-Dec-2-enoyl-CoA <=> (S)-Hydroxydecanoyl-CoA. (S)-Hydroxydecanoyl-CoA <=> trans-Dec-2-enoyl-CoA + H2O (R04744, EC 4.2.1.17). Catalysed by 3-hydroxyacyl-CoA dehydrogenase / enoyl-CoA hydratase / 3-hydroxybutyryl-CoA epimerase: AL538_04905; 3-hydroxyacyl-CoA dehydrogenase / enoyl-CoA hydratase / 3-hydroxybutyryl-CoA epimerase / enoyl-CoA isomerase: fadB.
Step 15: (S)-Hydroxydecanoyl-CoA <=> 3-Oxodecanoyl-CoA. Reaction R04743. No gene is listed for this step.
Step 16: 3-Oxodecanoyl-CoA <=> Octanoyl-CoA + Acetyl-CoA. Octanoyl-CoA + Acetyl-CoA <=> CoA + 3-Oxodecanoyl-CoA (R03778, EC 2.3.1.16). Catalysed by acetyl-CoA acyltransferase: fadI, fadA.
Step 17: Octanoyl-CoA => trans-Oct-2-enoyl-CoA. Octanoyl-CoA + FAD <=> trans-Oct-2-enoyl-CoA + FADH2 (R03777, EC 1.3.99.-). Catalysed by acyl-CoA dehydrogenase: fadE, AL538_16265.
Step 18: trans-Oct-2-enoyl-CoA <=> (S)-3-Hydroxyoctanoyl-CoA. (S)-3-Hydroxyoctanoyl-CoA <=> trans-Oct-2-enoyl-CoA + H2O (R04746, EC 4.2.1.17). Catalysed by 3-hydroxyacyl-CoA dehydrogenase / enoyl-CoA hydratase / 3-hydroxybutyryl-CoA epimerase: AL538_04905; 3-hydroxyacyl-CoA dehydrogenase / enoyl-CoA hydratase / 3-hydroxybutyryl-CoA epimerase / enoyl-CoA isomerase: fadB.
Step 19: (S)-3-Hydroxyoctanoyl-CoA <=> 3-Oxooctanoyl-CoA. (S)-3-Hydroxyoctanoyl-CoA + NAD+ <=> 3-Oxooctanoyl-CoA + NADH + H+ (R04745, EC 1.1.1.35). Catalysed by 3-hydroxyacyl-CoA dehydrogenase / enoyl-CoA hydratase / 3-hydroxybutyryl-CoA epimerase: AL538_04905; 3-hydroxyacyl-CoA dehydrogenase / enoyl-CoA hydratase / 3-hydroxybutyryl-CoA epimerase / enoyl-CoA isomerase: fadB.
Step 20: 3-Oxooctanoyl-CoA <=> Hexanoyl-CoA + Acetyl-CoA. Hexanoyl-CoA + Acetyl-CoA <=> CoA + 3-Oxooctanoyl-CoA (R04747, EC 2.3.1.16). Catalysed by acetyl-CoA acyltransferase: fadI, fadA.
Step 21: Hexanoyl-CoA => trans-Hex-2-enoyl-CoA. Hexanoyl-CoA + FAD <=> trans-Hex-2-enoyl-CoA + FADH2 (R04751, EC 1.3.99.-). Catalysed by acyl-CoA dehydrogenase: fadE, AL538_16265.
Step 22: trans-Hex-2-enoyl-CoA <=> (S)-Hydroxyhexanoyl-CoA. (S)-Hydroxyhexanoyl-CoA <=> trans-Hex-2-enoyl-CoA + H2O (R04749, EC 4.2.1.17). Catalysed by 3-hydroxyacyl-CoA dehydrogenase / enoyl-CoA hydratase / 3-hydroxybutyryl-CoA epimerase: AL538_04905; 3-hydroxyacyl-CoA dehydrogenase / enoyl-CoA hydratase / 3-hydroxybutyryl-CoA epimerase / enoyl-CoA isomerase: fadB.
Step 23: (S)-Hydroxyhexanoyl-CoA <=> 3-Oxohexanoyl-CoA. (S)-Hydroxyhexanoyl-CoA + NAD+ <=> 3-Oxohexanoyl-CoA + NADH + H+ (R04748, EC 1.1.1.35). Catalysed by 3-hydroxyacyl-CoA dehydrogenase / enoyl-CoA hydratase / 3-hydroxybutyryl-CoA epimerase: AL538_04905; 3-hydroxyacyl-CoA dehydrogenase / enoyl-CoA hydratase / 3-hydroxybutyryl-CoA epimerase / enoyl-CoA isomerase: fadB.
Step 24: 3-Oxohexanoyl-CoA <=> Butanoyl-CoA + Acetyl-CoA. Acetyl-CoA + Butanoyl-CoA <=> CoA + 3-Oxohexanoyl-CoA (R01177, EC 2.3.1.16, 2.3.1.9). Catalysed by acetyl-CoA C-acetyltransferase: AL538_18445, AL538_22640, AL538_23665; acetyl-CoA acyltransferase: fadI, fadA.
Step 25: Butanoyl-CoA <=> Crotonoyl-CoA. Butanoyl-CoA + FAD <=> FADH2 + Crotonoyl-CoA (R01175, EC 1.3.99.-). Catalysed by acyl-CoA dehydrogenase: fadE, AL538_16265.
Step 26: Crotonoyl-CoA <=> (S)-3-Hydroxybutanoyl-CoA. (S)-3-Hydroxybutanoyl-CoA <=> Crotonoyl-CoA + H2O (R03026, EC 4.2.1.17). Catalysed by 3-hydroxyacyl-CoA dehydrogenase / enoyl-CoA hydratase / 3-hydroxybutyryl-CoA epimerase: AL538_04905; 3-hydroxyacyl-CoA dehydrogenase / enoyl-CoA hydratase / 3-hydroxybutyryl-CoA epimerase / enoyl-CoA isomerase: fadB.
Step 27: (S)-3-Hydroxybutanoyl-CoA <=> Acetoacetyl-CoA. (S)-3-Hydroxybutanoyl-CoA + NAD+ <=> Acetoacetyl-CoA + NADH + H+ (R01975, EC 1.1.1.35). Catalysed by 3-hydroxyacyl-CoA dehydrogenase / enoyl-CoA hydratase / 3-hydroxybutyryl-CoA epimerase: AL538_04905; 3-hydroxyacyl-CoA dehydrogenase / enoyl-CoA hydratase / 3-hydroxybutyryl-CoA epimerase / enoyl-CoA isomerase: fadB.
Step 28: Acetoacetyl-CoA <=> Acetyl-CoA. 2 Acetyl-CoA <=> CoA + Acetoacetyl-CoA (R00238, EC 2.3.1.16, 2.3.1.9). Catalysed by acetyl-CoA C-acetyltransferase: AL538_18445, AL538_22640, AL538_23665; acetyl-CoA acyltransferase: fadI, fadA.

Reaction sequence 3 (genes listed for only part of it):
Step 1: Acetyl-CoA => Malonyl-CoA. ATP + Acetyl-CoA + HCO3- <=> ADP + Orthophosphate + Malonyl-CoA (R00742, EC 6.4.1.2). Catalysed by acetyl-CoA carboxylase, biotin carboxylase subunit: accC (AL538_08480); acetyl-CoA carboxylase carboxyl transferase subunit alpha: AL538_05395; acetyl-CoA carboxylase carboxyl transferase subunit beta: AL538_04825; acetyl-CoA carboxylase biotin carboxyl carrier protein: AL538_08475.
Step 2: Malonyl-CoA => Malonyl-[acyl-carrier protein]. Malonyl-CoA + Acyl-carrier protein <=> CoA + Malonyl-[acyl-carrier protein] (R01626, EC 2.3.1.39). Catalysed by [acyl-carrier-protein] S-malonyltransferase: fabD (AL538_03900).
Step 3: From the substrate of step 1: Acetyl-CoA => Acetyl-[acyl-carrier protein]. Reaction R01624. No gene is listed for this step.
Step 4: Acetyl-[acyl-carrier protein] + Malonyl-[acyl-carrier protein] => Acetoacetyl-[acp]. Reaction R04355 (AL538_04850, AL538_14045, AL538_03885, AL538_14030), as in step 1 of reaction sequence 1.
- Alternative to steps 3-4: Acetyl-CoA + Malonyl-[acyl-carrier protein] => Acetoacetyl-[acp]. Acetyl-CoA + Malonyl-[acyl-carrier protein] <=> Acetoacetyl-[acp] + CoA + CO2 (R10707, EC 2.3.1.180). Catalysed by 3-oxoacyl-[acyl-carrier-protein] synthase III: AL538_03905, AL538_05535, AL538_24555.

Further reactions:
- Hexadecanoic acid => Palmitoyl-CoA. ATP + Hexadecanoic acid + CoA <=> AMP + Palmitoyl-CoA + Diphosphate (R01280, EC 6.2.1.3). Catalysed by long-chain-fatty-acid---CoA ligase: AL538_06020, AL538_11265, AL538_13865.
- Hexadecanoyl-[acp] => 3-Oxostearoyl-[acp]. Hexadecanoyl-[acp] + Malonyl-[acyl-carrier protein] <=> 3-Oxostearoyl-[acp] + Acyl-carrier protein + CO2 (R07762, EC 2.3.1.179, 2.3.1.41). Catalysed by 3-oxoacyl-[acyl-carrier-protein] synthase I: AL538_04850, AL538_14045; 3-oxoacyl-[acyl-carrier-protein] synthase II: AL538_03885, AL538_14030.
- 3-Oxostearoyl-[acp] => (3R)-3-Hydroxyoctadecanoyl-[acyl-carrier protein]. 3-Oxostearoyl-[acp] + NADPH + H+ <=> (3R)-3-Hydroxyoctadecanoyl-[acyl-carrier protein] + NADP+ (R07763, EC 1.1.1.100). Catalysed by 3-oxoacyl-[acyl-carrier protein] reductase: fabG, AL538_14035, AL538_15520, AL538_27065.
- (3R)-3-Hydroxyoctadecanoyl-[acyl-carrier protein] => (2E)-Octadecenoyl-[acp]. (3R)-3-Hydroxyoctadecanoyl-[acyl-carrier protein] <=> (2E)-Octadecenoyl-[acp] + H2O (R07764, EC 2.3.1.-, 4.2.1.-). Catalysed by 3-hydroxyacyl-[acyl-carrier-protein] dehydratase: fabZ.
- Links Stearoyl-CoA and Oleoyl-CoA. Stearoyl-CoA + 2 Ferrocytochrome b5 + Oxygen + 2 H+ <=> Oleoyl-CoA + 2 Ferricytochrome b5 + 2 H2O (R02222, EC 1.14.19.1). Catalysed by stearoyl-CoA desaturase (Delta-9 desaturase): AL538_23255.

Name of this pathway: Fatty acid metabolism - Vibrio harveyi
KEGG pathway vhr01212
Class: Pathway map

Modules complete in this genome:
- beta-Oxidation, acyl-CoA synthesis (M00086)
- Fatty acid biosynthesis, initiation (M00082)
- Fatty acid biosynthesis, elongation (M00083)
- beta-Oxidation (M00087)
